AGORA2 Salmonella enterica subsp enterica serovar Agona str 38 O 03: Vitamin B6 metabolism
Organism: Salmonella enterica subsp enterica serovar Agona str 38 O 03
15 reactions and 22 genes.

1. Erythrose 4-phosphate dehydrogenase, EC 1.2.1.72
   D-Erythrose 4-phosphate + H2O + NAD+ <-> 4-Phospho-D-erythronate + 2 H+ + NADH  (cytosol)
   Genes: (SA38_RS24360 or SA38_RS26070) or (SA38_RS09810 or WP_000218338.1)

2. Erythronate 4-phosphate (4per) dehydrogenase, EC 1.1.1.290
   4-Phospho-D-erythronate + NAD+ <-> H+ + NADH + 2-Oxo-3-hydroxy-4-phosphobutanoate  (cytosol)
   Genes: 1265621.3.221_3.peg

3. O-Phospho-4-hydroxy-L-threonine:2-oxoglutarate aminotransferase, EC 2.6.1.52
   L-glutamate + 2-Oxo-3-hydroxy-4-phosphobutanoate <-> 2-Oxoglutarate + O-Phospho-4-hydroxy-L-threonine  (cytosol)
   Genes: 1265621.3.1619.peg

4. 4-Hydroxy-L-threonine synthase, EC 4.2.3.1
   H2O + O-Phospho-4-hydroxy-L-threonine -> 4-Hydroxy-L-threonine + phosphate  (cytosol)
   Genes: SA38_RS23525 or WP_000781110.1

5. NAD-dependent threonine 4-phosphate dehydrogenase, EC 1.1.1.262
   NAD+ + O-Phospho-4-hydroxy-L-threonine <-> 2-Amino-3-oxo-4-phosphonooxybutyrate + H+ + NADH  (cytosol)
   Genes: 1265621.3.722_6.peg

6. 4-hydroxythreonine-4-phosphate dehydrogenase, EC 1.1.1.262
   2-Amino-3-oxo-4-phosphonooxybutyrate + H+ -> 3-Amino-2-oxopropyl phosphate + CO2  (cytosol)
   Genes: WP_000448751.1 or SA38_RS20150 or SA38_RS10265

7. pyridoxine 5-phosphate synthase, EC 2.6.99.2
   3-Amino-2-oxopropyl phosphate + 1-deoxy-D-xylulose 5-phosphate -> 2 H2O + H+ + Pyridoxine 5-phosphate + phosphate  (cytosol)
   Genes: 1265621.3.886.peg

8. Pyridoxine 5-Phosphate Oxidase, EC 1.4.3.5
   O2 + Pyridoxine 5-phosphate -> Hydrogen peroxide + Pyridoxal 5-phosphate  (cytosol)
   Genes: 1265621.3.921.peg

9. Pyridoxal 5-Phosphate Phosphatase, EC 3.1.3.74
   H2O + Pyridoxal 5-phosphate -> phosphate + Pyridoxal  (cytosol)
   Genes: 1265621.3.2234_16.peg

10. Pyridoxal Kinase, EC 2.7.1.35
   ATP + Pyridoxal -> ADP + H+ + Pyridoxal 5-phosphate  (cytosol)
   Genes: 1265621.3.4024_11.peg or 1265621.3.919_11.peg

11. pyridoxine 5-phosphate oxidase (anaerboic, EC 1.4.3.5
   NAD+ + Pyridoxine 5-phosphate -> H+ + NADH + Pyridoxal 5-phosphate  (cytosol)

12. 4-(phosphonooxy)threonine:NAD oxidoreductase
   NAD+ + O-Phospho-4-hydroxy-L-threonine <-> 3-Amino-2-oxopropyl phosphate + CO2 + NADH  (cytosol)
   Genes: SA38_RS10265 or SA38_RS20150 or WP_000448751.1

13. Pyridoxamine Kinase, EC 2.7.1.35
   ATP + Pyridoxamine -> ADP + H+ + Pyridoxamine 5-phosphate  (cytosol)
   Genes: (SA38_RS25220 or SA38_RS11130) or (SA38_RS23520 or WP_000241685.1)

14. Pyridoxamine 5-Phosphate Oxidase, EC 1.4.3.5
   H2O + O2 + Pyridoxamine 5-phosphate -> Hydrogen peroxide + Ammonium + Pyridoxal 5-phosphate  (cytosol)
   Genes: SA38_RS11140

15. Pyridoxine Kinase, EC 2.7.1.35
   ATP + Pyridoxine -> ADP + H+ + Pyridoxine 5-phosphate  (cytosol)
   Genes: (SA38_RS11130 or SA38_RS25220) or (WP_000241685.1 or SA38_RS23520)

Genes: SA38_RS23525, WP_000781110.1, WP_000448751.1, SA38_RS20150, SA38_RS10265, SA38_RS24360, SA38_RS26070, SA38_RS09810, WP_000218338.1, 1265621.3.1619.peg, 1265621.3.921.peg, 1265621.3.886.peg, 1265621.3.221_3.peg, 1265621.3.722_6.peg, SA38_RS11140, SA38_RS25220, SA38_RS11130, SA38_RS23520, WP_000241685.1, 1265621.3.4024_11.peg, 1265621.3.919_11.peg, 1265621.3.2234_16.peg